faecalibacterium_taiwanense (brovolia/bacmodel): TYR-DEG-4HPAC
Organism: Faecalibacterium taiwanense
18 reactions and 1 gene.

reaction | equation | compartment | EC | gene rule | PMID
Tryptamine:oxygen oxidoreductase(deaminating)(flavin-containing) | H2O + O2 + Tryptamine → H2O2 + NH3 + Indoleacetaldehyde | cytosol | 1.4.3.4 | scaffold2_size492260_229 | -
Tyramine:oxygen oxidoreductase(deaminating)(flavin-containing) | H2O + O2 + Tyramine → H2O2 + NH3 + 4-Hydroxyphenylacetaldehyde | cytosol | 1.4.3.4 | scaffold2_size492260_229 | -
Aminoacetone:oxygen oxidoreductase(deaminating)(flavin-containing) | H2O + O2 + Aminoacetone → H2O2 + NH3 + 2-Oxopropanal | cytosol | 1.4.3.4 | scaffold2_size492260_229 | -
4-[(1R)-2-Amino-1-hydroxyethyl]-1,2-benzenediol:oxygen oxidoreductase(deaminating)(flavin-containing) | H2O + O2 + Arterenol → H2O2 + NH3 + 3,4-Dihydroxymandelaldehyde | cytosol | 1.4.3.4 | scaffold2_size492260_229 | -
Phenethylamine:oxygen oxidoreductase (deaminating) | H2O + O2 + Phenethylamine → H2O2 + NH3 + alpha-Tolualdehyde | cytosol | 1.4.3.4 | scaffold2_size492260_229 | -
5-Hydroxytryptamine:oxygen oxidoreductase(deaminating)(flavin-containing) | H2O + O2 + Serotonin → H2O2 + NH3 + 5-Hydroxyindoleacetaldehyde | cytosol | 1.4.3.4 | scaffold2_size492260_229 | -
4-[(1R)-1-Hydroxy-2-(methylamino)ethyl]-1,2-benzenediol:oxygen oxidoreductase(deaminating)(flavin-containing) | H2O + O2 + L-Adrenaline → H2O2 + 3,4-Dihydroxymandelaldehyde + Methanamine | cytosol | 1.4.3.4 | scaffold2_size492260_229 | -
N-Acetylputrescine:oxygen oxidoreductase(deaminating)(flavin-containing) | H2O + O2 + N-Acetylputrescine → H2O2 + NH3 + N4-Acetylaminobutanal | cytosol | 1.4.3.4 | scaffold2_size492260_229 | -
4-(2-Aminoethyl)-1,2-benzenediol:oxygen oxidoreductase(deaminating)(flavin-containing) | H2O + O2 + Dopamine → H2O2 + NH3 + Protocatechuatealdehyde | cytosol | 1.4.3.4 | scaffold2_size492260_229 | -
N-Methylhistamine:oxygen oxidoreductase (deaminating) (copper-containing) | H2O + O2 + 3-Methylhistamine → H2O2 + NH3 + Methylimidazoleacetaldehyde | cytosol | 1.4.3.4 | scaffold2_size492260_229 | -
3-Methoxytyramine:oxygen oxidoreductase (deaminating) (copper-containing) | H2O + O2 + 3-Methoxytyramine → H2O2 + NH3 + 3-Methoxy-4-hydroxyphenylacetaldehyde | cytosol | 1.4.3.4 | scaffold2_size492260_229 | -
L-Normetanephrine:oxygen oxidoreductase (deaminating) (copper-containing) | H2O + O2 + L-Normetanephrine → H2O2 + NH3 + 3-Methoxy-4-hydroxyphenylglycolaldehyde | cytosol | 1.4.3.4 | scaffold2_size492260_229 | -
L-Metanephrine:oxygen oxidoreductase (deaminating) (flavin-containing) | H2O + O2 + L-Metanephrine → H2O2 + Methanamine + 3-Methoxy-4-hydroxyphenylglycolaldehyde | cytosol | 1.4.3.4 | scaffold2_size492260_229 | -
3-Hydroxykynurenamine:oxygen oxidoreductase(deaminating)(flavin-containing) | O2 + 3-Hydroxykynurenamine → H2O2 + NH3 + Quinoline-4,8-diol | cytosol | 1.4.3.4 | scaffold2_size492260_229 | -
5-Hydroxykynurenamine:oxygen oxidoreductase(deaminating)(flavin-containing) | O2 + 5-Hydroxykynurenamine → H2O2 + NH3 + Quinoline-4,6-diol | cytosol | 1.4.3.4 | scaffold2_size492260_229 | -
didemethylcitalopram:oxygen oxidoreductase(deaminating)(flavin-containing) | H2O + O2 + Didemethylcitalopram → H2O2 + NH3 + Citalopram aldehyde | cytosol | 1.4.3.4 | scaffold2_size492260_229 | -
Citalopram:oxygen oxidoreductase(deaminating)(flavin-containing) | H2O + O2 + Citalopram → H2O2 + Citalopram aldehyde + (CH3)2NH | cytosol | 1.4.3.4 | scaffold2_size492260_229 | -
Demethylcitalopram:oxygen oxidoreductase(deaminating)(flavin-containing) | H2O + O2 + Demethylcitalopram → H2O2 + Methanamine + Citalopram aldehyde | cytosol | 1.4.3.4 | scaffold2_size492260_229 | -